A KEGG organism pathway
Organism: Vibrio cholerae O1 M66-2 (Prokaryotes > Bacteria > other Gammaproteobacteria > Vibrio)
The steps and any description are KEGG's general ones. This genome's genes are matched to them by orthology.

Reaction sequence 1 (genes listed for only part of it)
Step 1: Nitrate => Nitrite. Nitrite + Acceptor + H2O <=> Nitrate + Reduced acceptor (R00798, EC 1.7.99.-). Catalysed by nitrate reductase (cytochrome): napA (VCM66_A0636); nitrate reductase (cytochrome), electron transfer subunit: napB (VCM66_A0637). Alternatively: 2 Ferrocytochrome + Nitrate <=> 2 Ferricytochrome + Nitrite + H2O (R03071, EC 1.9.6.1). Catalysed by nitrate reductase (cytochrome): napA.
Step 2: Nitrite => Ammonia. Reaction R00787 or R05712. No gene is listed for this step.

Further reactions
Ammonia => L-Glutamine. ATP + L-Glutamate + Ammonia <=> ADP + Orthophosphate + L-Glutamine (R00253, EC 6.3.1.2). Catalysed by glutamine synthetase: glnA (VCM66_2666).
L-Glutamate <=> Ammonia. L-Glutamate + NAD+ + H2O <=> 2-Oxoglutarate + Ammonia + NADH + H+ (R00243, EC 1.4.1.2). Catalysed by glutamate dehydrogenase: VCM66_1435.
L-Glutamate <=> Ammonia. L-Glutamate + NADP+ + H2O <=> 2-Oxoglutarate + Ammonia + NADPH + H+ (R00248, EC 1.4.1.13). Catalysed by glutamate synthase (NADPH) large chain: gltB-1 (VCM66_2296), gltB-2 (VCM66_2299); glutamate synthase (NADPH) small chain: gltD-1 (VCM66_2297), gltD-2 (VCM66_2300).
L-Glutamine => L-Glutamate. 2 L-Glutamate + NADP+ <=> L-Glutamine + 2-Oxoglutarate + NADPH + H+ (R00114, EC 1.4.1.13). Catalysed by glutamate synthase (NADPH) large chain: gltB-1, gltB-2; glutamate synthase (NADPH) small chain: gltD-1, gltD-2.
CO2 => HCO3-. HCO3- + H+ <=> CO2 + H2O (R10092, EC 4.2.1.1). Catalysed by carbonic anhydrase: VCM66_0544; carbonic anhydrase: cah (VCM66_A0270).

Compounds on the reference map, across all species
Oxygen; CO2; Ammonia; L-Glutamate; Formate; L-Glutamine; Nitrite; Carbamoyl phosphate; Hydroxylamine; Nitrate; HCO3-; Formamide; Nitric oxide; Nitrogen; Nitrile; Nitrous oxide; Cyanate; Carbamate; Hydrazine; Nitroalkane

Name of this pathway: Nitrogen metabolism - Vibrio cholerae O1 M66-2
KEGG pathway vcm00910
Class: Metabolism > Energy metabolism

The biological process of the nitrogen cycle is a complex interplay among different microorganisms catalyzing different reactions, where nitrogen is found in various oxidation states ranging from +5 in nitrate to -3 in ammonia. The core nitrogen cycle involves four reduction pathways and two oxidation pathways. Nitrogen fixation is the process of reducing atmospheric molecular nitrogen to ammonia, a biologically useful reduced form incorporated into amino acids and other vital compounds. The ability of fixing atmospheric nitrogen by the nitrogenase enzyme complex is present in restricted prokaryotes (diazotrophs). The other reduction pathways are assimilatory nitrate reduction and dissimilatory nitrate reduction both for conversion to ammonia, and denitrification. Denitrification is a respiration in which nitrate or nitrite is reduced as a terminal electron acceptor under low oxygen or anoxic conditions, producing gaseous nitrogen compounds (N2, NO and N2O) to the atmosphere. The two oxidation pathways are nitrification and anaerobic ammonium oxidation (anammox). Nitrification is the oxidation of ammonia (NH3) with oxygen into nitrite followed by the oxidation of nitrite into nitrate. The first step is performed by ammonia-oxidizing microorganisms (e.g., Nitrosomonas and Nitrosococcus) and the second step by nitrite-oxidizing microorganisms (e.g., Nitrobacter). Anammox is a biochemical process of oxidizing ammonium (NH4+) into dinitrogen gas (N2) using nitrite as an electron acceptor. It occurs in the anammoxosome, a membrane bound compartment inside the cytoplasm, of anammox bacteria (e.g., Planctomycetes).

Related pathways
Arginine biosynthesis; Alanine, aspartate and glutamate metabolism; Cyanoamino acid metabolism; Glyoxylate and dicarboxylate metabolism; Methane metabolism; Other carbon fixation pathways
